Cardiolipin Biosynthesis CL(i-13:0/i-19:0/a-13:0/i-17:0)[rac] (SMP0473026)

Organism: Homo sapiens
Category: Metabolite Pathway / Metabolic

Summary
Cardiolipin (CL) is an important component of the inner mitochondrial membrane where it constitutes about 20% of the total lipid composition. It is essential for the optimal function of numerous enzymes that are involved in mitochondrial energy metabolism (Wikipedia). Cardiolipin biosynthesis occurs mainly in the mitochondria, but there also exists an alternative synthesis route for CDP-diacylglycerol that takes place in the endoplasmic reticulum. This second route may supplement this pathway. All membrane-localized enzymes are coloured dark green in the image. First, dihydroxyacetone phosphate (or glycerone phosphate) from glycolysis is used by the cytosolic enzyme glycerol-3-phosphate dehydrogenase [NAD(+)] to synthesize sn-glycerol 3-phosphate. Second, the mitochondrial outer membrane enzyme glycerol-3-phosphate acyltransferase esterifies an acyl-group to the sn-1 position of sn-glycerol 3-phosphate to form 1-acyl-sn-glycerol 3-phosphate (lysophosphatidic acid or LPA). Third, the enzyme 1-acyl-sn-glycerol-3-phosphate acyltransferase converts LPA into phosphatidic acid (PA or 1,2-diacyl-sn-glycerol 3-phosphate) by esterifying an acyl-group to the sn-2 position of the glycerol backbone. PA is then transferred to the inner mitochondrial membrane to continue cardiolipin synthesis. Fourth, magnesium-dependent phosphatidate cytidylyltransferase catalyzes the conversion of PA into CDP-diacylglycerol. Fifth, CDP-diacylglycerol--glycerol-3-phosphate 3-phosphatidyltransferase synthesizes phosphatidylglycerophosphate (PGP). Sixth, phosphatidylglycerophosphatase and protein-tyrosine phosphatase dephosphorylates PGP to form phosphatidylglycerol (PG). Last, cardiolipin synthase catalyzes the synthesis of cardiolipin by transferring a phosphatidyl group from a second CDP-diacylglycerol to PG. It requires a divalent metal cation cofactor.

References
PMID 16678169, PMID 21173190, PMID 22409430, PMID 16460752, PMID 24549054, PMID 7772607, PMID 14702039, PMID 17974005